AGORA2 Escherichia coli FRIK920: Pyrimidine catabolism
Organism: Escherichia coli FRIK920
17 reactions and 20 genes.

1. ATP:2-deoxy-5-hydroxymethylcytidine-5-diphosphate phosphotransferase (2DOHMC5DPT)
   2-Deoxy-5-hydroxymethylcytidine-5-diphosphate + ATP ⇌ 2-Deoxy-5-hydroxymethylcytidine-5-triphosphate + ADP  (cytosol)
   Genes: WP_000963837.1

2. Cytosine Deaminase (CSND), EC 3.5.4.1
   cytosine + H2O + H+ → Ammonium + uracil  (cytosol)
   Genes: ECFRIK920_RS03480 or WP_001301830.1

3. Pyrimidine-Nucleoside Phosphorylase (Uracil) (PYNP2r), EC 2.4.2.2, 2.4.2.3
   phosphate + Uridine ⇌ alpha-D-Ribose 1-phosphate + uracil  (cytosol)
   Genes: ECFRIK920_RS25940 or WP_000045180.1

4. dCMP deaminase irreversible (DCMPDAi)
   dCMP + H2O + H+ → dUMP + Ammonium  (cytosol)
   Genes: ECFRIK920_RS25550

5. 5-Nucleotidase (dUMP) (NTD1), EC 3.1.3.5, 3.1.3.89
   dUMP + H2O → Deoxyuridine + phosphate  (cytosol)
   Genes: ECFRIK920_RS04270 or ECFRIK920_RS20665

6. dCTP aminohydrolase (dUMP-forming) (DCTPAH)
   dCTP + 2 H2O → dUMP + Ammonium + Diphosphate  (cytosol)
   Genes: ECFRIK920_RS16840 or WP_000704989.1 or WP_000553550.1

7. Dihydropyrimidinase (5, 6-Dihydrouracil) (DHPM1), EC 3.5.2.2
   5,6-dihydrouracil + H2O → N-carbamoyl-beta-alaninate + H+  (cytosol)
   Genes: ECFRIK920_RS28290

8. Dihydropyrimidinase (Dihydrothymine) (DHPM2), EC 3.5.2.2
   5,6-dihydrothymine + H2O → 3-Ureidoisobutyrate + H+  (cytosol)
   Genes: ECFRIK920_RS28290

9. DUTP Diphosphatase (DUTPDP), EC 3.6.1.-, 3.6.1.23, 3.6.1.9
   dUTP + H2O → dUMP + H+ + Diphosphate  (cytosol)
   Genes: (WP_000976070.1 or ECFRIK920_RS25445) or (WP_001281927.1 or WP_001301859.1 or ECFRIK920_RS22355)

10. 5-Methylcytosine aminohydrolase (MCSNAH1r), EC 3.5.4.1
   5-Methylcytosine + H2O + H+ → Ammonium + Thymine  (cytosol)
   Genes: ECFRIK920_RS03480 or WP_001301830.1

11. Thymidine Phosphorylase (TMDPP), EC 2.4.2.2, 2.4.2.4
   phosphate + Thymidine ⇌ 2-Deoxy-D-ribose 1-phosphate + Thymine  (cytosol)
   Genes: ECFRIK920_RS01345 or WP_000477811.1

12. 5-Nucleotidase (UMP) (NTD2), EC 3.1.3.5
   H2O + UMP → phosphate + Uridine  (cytosol)
   Genes: ECFRIK920_RS04270

13. 5-Nucleotidase (dCMP) (NTD3), EC 3.1.3.5, 3.1.3.89
   dCMP + H2O → Deoxycytidine + phosphate  (cytosol)
   Genes: ECFRIK920_RS04270

14. Deoxycytidine Deaminase (DCYTD), EC 3.5.4.5
   Deoxycytidine + H2O + H+ → Deoxyuridine + Ammonium  (cytosol)
   Genes: (WP_000553550.1 or WP_000704989.1 or ECFRIK920_RS16840) or ECFRIK920_RS04545

15. 5-Nucleotidase (CMP) (NTD4), EC 3.1.3.5, 3.1.3.91
   CMP + H2O → Cytidine + phosphate  (cytosol)
   Genes: ECFRIK920_RS04270

16. Cytidine Deaminase (CYTD), EC 3.5.4.5
   Cytidine + H2O + H+ → Ammonium + Uridine  (cytosol)
   Genes: (WP_000553550.1 or WP_000704989.1 or ECFRIK920_RS16840) or ECFRIK920_RS04545

17. 5-Nucleotidase (dTMP) (NTD5), EC 3.1.3.35, 3.1.3.5, 3.1.3.89
   dTMP + H2O → phosphate + Thymidine  (cytosol)
   Genes: ECFRIK920_RS04270

Genes: WP_000963837.1, ECFRIK920_RS03480, WP_001301830.1, WP_000553550.1, WP_000704989.1, ECFRIK920_RS16840, ECFRIK920_RS04545, ECFRIK920_RS25550, ECFRIK920_RS28290, WP_000976070.1, ECFRIK920_RS25445, WP_001281927.1, WP_001301859.1, ECFRIK920_RS22355, ECFRIK920_RS04270, ECFRIK920_RS20665, ECFRIK920_RS25940, WP_000045180.1, ECFRIK920_RS01345, WP_000477811.1